AGORA2 Escherichia coli KTE49: Methionine and cysteine metabolism
Organism: Escherichia coli KTE49
32 reactions and 47 genes.

1. homoserine O-succinyltransferase (HSST), EC 2.3.1.46
   L-homoserine + Succinyl-CoA → CoA + O-Succinyl-L-homoserine  (cytosol)
   Genes: 1182656.3.187.peg

2. O-succinylhomoserine lyase reversible (SHSL1r), EC 4.2.99.9
   L-cysteine + O-Succinyl-L-homoserine ⇌ L-cystathionine + H+ + Succinate  (cytosol)
   Genes: WP_000197203.1 or A1S7_RS00370

3. cystathionine b-lyase (CYSTL), EC 4.4.1.8
   L-cystathionine + H2O → L-homocysteine + Ammonium + Pyruvate  (cytosol)
   Genes: 1182656.3.4070_18.peg

4. Adenosylhomocysteinase (AHC), EC 3.3.1.1
   S-Adenosyl-L-homocysteine + H2O ⇌ Adenosine + L-homocysteine  (cytosol)
   Genes: A1S7_RS01135 or WP_000997105.1 or WP_001351729.1

5. Cystathionine Beta-Synthase (CYSTS), EC 4.2.1.22
   L-homocysteine + L-serine → L-cystathionine + H2O  (cytosol)
   Genes: 1182656.3.3402_5.peg or 1182656.3.3408_5.peg

6. homocysteine S-methyltransferase (HCYSMT), EC 2.1.1.10
   S-Adenosyl-L-methionine + L-homocysteine → S-Adenosyl-L-homocysteine + H+ + L-methionine  (cytosol)
   Genes: 1182656.3.129.peg

7. Methyltransferase (5MTHCYST), EC 2.1.1.-
   5 Methyltetrahydropteroyltri L glutamate + S-Adenosyl-L-homocysteine + H+ ⇌ S-Adenosyl-L-methionine + Tetrahydropteroyltri L glutamate  (cytosol)
   Genes: WP_000153956.1 or A1S7_RS01195

8. S-adenosyl-L-methionine:(S)-coclaurine-N-methyltransferase (AMETCMT)
   S-Adenosyl-L-methionine + (S)-Coclaurine ⇌ S-Adenosyl-L-homocysteine + H+ + (S)-N-Methylcoclaurine  (cytosol)
   Genes: WP_001286537.1 or A1S7_RS13295

9. S-adenosylhomocysteine nucleosidase reversible (AHCYSNS_r), EC 3.2.2.9
   S-Adenosyl-L-homocysteine + H2O ⇌ Adenine + S-Ribosyl-L-homocysteine  (cytosol)
   Genes: A1S7_RS20360 and A1S7_RS20360

10. S-ribosylhomocysteine cleavage enzyme (RHCCE), EC 4.4.1.21
   S-Ribosyl-L-homocysteine → 4,5-dihydroxy-2,3-pentanedione + L-homocysteine  (cytosol)
   Genes: WP_001130208.1 or A1S7_RS07325

11. Homocysteine Methyltransferase (HCYSMT2), EC 2.1.1.10
   L-homocysteine + S-Methyl-L-methionine → H+ + 2 L-methionine  (cytosol)
   Genes: WP_000081352.1 or A1S7_RS23735

12. Methionine Adenosyltransferase (METAT), EC 2.5.1.6
   ATP + H2O + L-methionine → S-Adenosyl-L-methionine + phosphate + Diphosphate  (cytosol)
   Genes: WP_071550310.1 or A1S7_RS05975

13. S-adenosyl-L-methionine:S-adenosyl-L-methionine 3-amino-3-carboxypropyltransferase (AMTH3A3CPT)
   3 S-Adenosyl-L-methionine ⇌ 3 5-Methylthioadenosine + 4 H+ + Nicotianamine  (cytosol)
   Genes: A1S7_RS08370

14. methionine g lyase (METGL), EC 4.4.1.11
   H2O + L-methionine → 2-Oxobutanoate + Methanethiol + Ammonium  (cytosol)
   Genes: A1S7_RS11275

15. O-succinylhomoserine lyase (elimination), reversible (SHSL4r), EC 4.2.99.9
   H2O + O-Succinyl-L-homoserine ⇌ 2-Oxobutanoate + H+ + Ammonium + Succinate  (cytosol)
   Genes: A1S7_RS00370 or WP_000197203.1

16. L-methionine methanethiol-lyase (METML)
   L-methionine ⇌ 2-Aminobut-2-enoate + Methanethiol  (cytosol)
   Genes: A1S7_RS11275

17. L-methionine-S-oxide reductase, reversible (METSOXR1r), EC 1.8.4.13, 1.8.4.14
   L-Methionine Sulfoxide + Reduced thioredoxin ⇌ H2O + L-methionine + Oxidized thioredoxin  (cytosol)
   Genes: A1S7_RS22255

18. cysteine synthase (Thiosulfate) (CYSS3r), EC 2.5.1.47
   O-Acetyl-L-serine + Reduced thioredoxin + thiosulfate(2-) ⇌ Acetate + L-cysteine + H+ + Sulfite + Oxidized thioredoxin  (cytosol)
   Genes: A1S7_RS08370

19. Cysteine Desulfhydrase (CYSDS), EC 4.4.1.1
   L-cysteine + H2O → Hydrogen sulfide + Ammonium + Pyruvate  (cytosol)
   Genes: WP_001314161.1 or A1S7_RS05275

20. cysteine synthase (CYSS), EC 2.5.1.47
   O-Acetyl-L-serine + Hydrogen sulfide → Acetate + L-cysteine + H+  (cytosol)
   Genes: 1182656.3.3402_5.peg or 1182656.3.3408_5.peg

21. Cysteine Transaminase (CYSTA), EC 2.6.1.1, 2.6.1.3
   2-Oxoglutarate + L-cysteine ⇌ L-glutamate + 3-mercaptopyruvate  (cytosol)
   Genes: WP_000612067.1

22. 2-keto-4-methylthiobutyrate transamination (UNK3), EC 2.6.1.5, 2.6.1.57
   2-keto-4-methylthiobutyrate + L-glutamate → 2-Oxoglutarate + L-methionine  (cytosol)
   Genes: A1S7_RS18365

23. 3-Mercaptopyruvate:Cyanide Sulfurtransferase (HMR_6515), EC 2.8.1.2
   3-mercaptopyruvate + Sulfite → Pyruvate + thiosulfate(2-)  (cytosol)
   Genes: WP_000951213.1 or A1S7_RS17530

24. 3-sulfolactate bisulfite-lyase (SLBSL)
   3-Sulfolactate ⇌ H+ + Pyruvate + Sulfite  (cytosol)
   Genes: A1S7_RS12825 or WP_001237802.1

25. 3-Mercaptolactate:NAD+ Oxidoreductase (MCLOR), EC 1.1.1.27
   3-Mercaptolactate + NAD+ ⇌ H+ + 3-mercaptopyruvate + NADH  (cytosol)
   Genes: A1S7_RS02310

26. 3-Mercaptopyruvate Sulfurtransferase (MCPST), EC 2.8.1.2
   hydrogen cyanide + 3-mercaptopyruvate → H+ + Pyruvate + thiocyanate  (cytosol)
   Genes: A1S7_RS17530 or WP_000951213.1

27. O-Acetyl-L-homoserine succinate-lyase (adding cysteine) (METB1), EC 2.5.1.48
   O-Acetyl-L-homoserine + L-cysteine → Acetate + L-cystathionine + H+  (cytosol)
   Genes: 1182656.3.5095.peg

28. Methionine Synthase (METS), EC 2.1.1.13
   5-Methyltetrahydrofolate + L-homocysteine → H+ + L-methionine + 5,6,7,8-Tetrahydrofolate  (cytosol)
   Genes: 1182656.3.193.peg

29. 5 methyltetrahydropteroyltriglutamate homocysteine S methyltransferase (MTHPTGHM), EC 2.1.1.14
   5 Methyltetrahydropteroyltri L glutamate + L-homocysteine → L-methionine + Tetrahydropteroyltri L glutamate  (cytosol)
   Genes: 1182656.3.4923_18.peg

30. RE3009C
   Phosphoadenosine phosphosulfate + Reduced thioredoxin → 2 H+ + adenosine 3,5-bismonophosphate(4-) + Sulfite + Oxidized thioredoxin  (cytosol)
   Genes: (A1S7_RS06975 and unknown gene) or (WP_000534666.1 or WP_000213028.1 or WP_000526467.1)

31. Serine acetyltransferase (EC 2.3.1.30) (SERATi)
   Acetyl-CoA + L-serine → O-Acetyl-L-serine + CoA  (cytosol)
   Genes: 1182656.3.1058_4.peg or 1182656.3.4700_1.peg

32. L-Serine Ammonia-Lyase Ec:4.3.1.17 (r0060)
   L-serine → Ammonium + Pyruvate  (cytosol)
   Genes: WP_000624295.1 or WP_000622122.1 or ((A1S7_RS12065 or A1S7_RS04690 or A1S7_RS06785) and (A1S7_RS12065 or A1S7_RS06785 or A1S7_RS04690))